Purine metabolism - Pectobacterium parmentieri WPP163
KEGG pathway pwa00230
Organism: Pectobacterium parmentieri WPP163 (Prokaryotes > Bacteria > Enterobacteria > Pectobacterium)
Genes are placed on KEGG's reference pathway by orthology. The organism may not use every step.
Class: Metabolism > Nucleotide metabolism

De novo purine biosynthesis, PRPP + glutamine => IMP (module M00048, complete in this genome)
1) 5-Phospho-alpha-D-ribose 1-diphosphate + L-Glutamine => 5-Phosphoribosylamine. 5-Phosphoribosylamine + Diphosphate + L-Glutamate <=> L-Glutamine + 5-Phospho-alpha-D-ribose 1-diphosphate + H2O (R01072, EC 2.4.2.14). Catalysed by amidophosphoribosyltransferase: Pecwa_1471.
2) 5-Phosphoribosylamine => 5'-Phosphoribosylglycinamide. ATP + 5-Phosphoribosylamine + Glycine <=> ADP + Orthophosphate + 5'-Phosphoribosylglycinamide (R04144, EC 6.3.4.13). Catalysed by phosphoribosylamine---glycine ligase: Pecwa_0228.
3) 5'-Phosphoribosylglycinamide => 5'-Phosphoribosyl-N-formylglycinamide. 10-Formyltetrahydrofolate + 5'-Phosphoribosylglycinamide <=> Tetrahydrofolate + 5'-Phosphoribosyl-N-formylglycinamide (R04325, EC 2.1.2.2). Catalysed by phosphoribosylglycinamide formyltransferase 1: Pecwa_3188. Alternatively: Formate + ATP + 5'-Phosphoribosylglycinamide <=> ADP + Orthophosphate + 5'-Phosphoribosyl-N-formylglycinamide (R06974, EC 6.3.1.21). Catalysed by phosphoribosylglycinamide formyltransferase 2: Pecwa_2118.
4) 5'-Phosphoribosyl-N-formylglycinamide => 2-(Formamido)-N1-(5'-phosphoribosyl)acetamidine. ATP + 5'-Phosphoribosyl-N-formylglycinamide + L-Glutamine + H2O <=> ADP + Orthophosphate + 2-(Formamido)-N1-(5'-phosphoribosyl)acetamidine + L-Glutamate (R04463, EC 6.3.5.3). Catalysed by phosphoribosylformylglycinamidine synthase: Pecwa_1223.
5) 2-(Formamido)-N1-(5'-phosphoribosyl)acetamidine => Aminoimidazole ribotide. ATP + 2-(Formamido)-N1-(5'-phosphoribosyl)acetamidine <=> ADP + Orthophosphate + Aminoimidazole ribotide (R04208, EC 6.3.3.1). Catalysed by phosphoribosylformylglycinamidine cyclo-ligase: Pecwa_3187.
6) Aminoimidazole ribotide => 5-Carboxyamino-1-(5-phospho-D-ribosyl)imidazole. ATP + Aminoimidazole ribotide + HCO3- <=> ADP + Orthophosphate + 5-Carboxyamino-1-(5-phospho-D-ribosyl)imidazole (R07404, EC 6.3.4.18). Catalysed by 5-(carboxyamino)imidazole ribonucleotide synthase: Pecwa_1340.
7) 5-Carboxyamino-1-(5-phospho-D-ribosyl)imidazole <=> 1-(5-Phospho-D-ribosyl)-5-amino-4-imidazolecarboxylate (R07405, EC 5.4.99.18). Catalysed by 5-(carboxyamino)imidazole ribonucleotide mutase: Pecwa_1341.
8) 1-(5-Phospho-D-ribosyl)-5-amino-4-imidazolecarboxylate <=> 1-(5'-Phosphoribosyl)-5-amino-4-(N-succinocarboxamide)-imidazole. ATP + 1-(5-Phospho-D-ribosyl)-5-amino-4-imidazolecarboxylate + L-Aspartate <=> ADP + Orthophosphate + 1-(5'-Phosphoribosyl)-5-amino-4-(N-succinocarboxamide)-imidazole (R04591, EC 6.3.2.6). Catalysed by phosphoribosylaminoimidazole-succinocarboxamide synthase: Pecwa_3177.
9) 1-(5'-Phosphoribosyl)-5-amino-4-(N-succinocarboxamide)-imidazole <=> 1-(5'-Phosphoribosyl)-5-amino-4-imidazolecarboxamide. 1-(5'-Phosphoribosyl)-5-amino-4-(N-succinocarboxamide)-imidazole <=> Fumarate + 1-(5'-Phosphoribosyl)-5-amino-4-imidazolecarboxamide (R04559, EC 4.3.2.2). Catalysed by adenylosuccinate lyase: Pecwa_2152, Pecwa_4188.
10) 1-(5'-Phosphoribosyl)-5-amino-4-imidazolecarboxamide => 1-(5'-Phosphoribosyl)-5-formamido-4-imidazolecarboxamide. 10-Formyltetrahydrofolate + 1-(5'-Phosphoribosyl)-5-amino-4-imidazolecarboxamide <=> Tetrahydrofolate + 1-(5'-Phosphoribosyl)-5-formamido-4-imidazolecarboxamide (R04560, EC 2.1.2.3). Catalysed by phosphoribosylaminoimidazolecarboxamide formyltransferase / IMP cyclohydrolase: Pecwa_0229.
11) 1-(5'-Phosphoribosyl)-5-formamido-4-imidazolecarboxamide <=> IMP. IMP + H2O <=> 1-(5'-Phosphoribosyl)-5-formamido-4-imidazolecarboxamide (R01127, EC 3.5.4.10). Catalysed by phosphoribosylaminoimidazolecarboxamide formyltransferase / IMP cyclohydrolase: Pecwa_0229.

Adenine ribonucleotide biosynthesis, IMP => ADP,ATP (module M00049, complete in this genome)
1) IMP => N6-(1,2-Dicarboxyethyl)-AMP. GTP + IMP + L-Aspartate <=> GDP + Orthophosphate + N6-(1,2-Dicarboxyethyl)-AMP (R01135, EC 6.3.4.4). Catalysed by adenylosuccinate synthase: Pecwa_3914.
2) N6-(1,2-Dicarboxyethyl)-AMP => AMP. N6-(1,2-Dicarboxyethyl)-AMP <=> Fumarate + AMP (R01083, EC 4.3.2.2). Catalysed by adenylosuccinate lyase: Pecwa_2152, Pecwa_4188.
3) AMP <=> ADP. ATP + AMP <=> 2 ADP (R00127, EC 2.7.4.3). Catalysed by adenylate kinase: Pecwa_3231.
4) ADP <=> ATP. ATP + NDP <=> ADP + Nucleoside triphosphate (R00331, EC 2.7.4.6). Catalysed by nucleoside-diphosphate kinase: Pecwa_1254.

Deoxyribonucleotide biosynthesis, ADP/GDP/CDP/UDP => dATP/dGTP/dCTP/dUTP (module M00053, complete in this genome)
1) ADP => dADP. dADP + Thioredoxin disulfide + H2O <=> Thioredoxin + ADP (R02017, EC 1.17.4.1). Catalysed by ribonucleoside-diphosphate reductase alpha chain: Pecwa_1146, Pecwa_3213; ribonucleoside-diphosphate reductase beta chain: Pecwa_1145, Pecwa_3214.
2) dADP <=> dATP. ATP + dADP <=> ADP + dATP (R01137, EC 2.7.4.6). Catalysed by nucleoside-diphosphate kinase: Pecwa_1254.
3) New starting compound: GDP => dGDP. dGDP + Thioredoxin disulfide + H2O <=> GDP + Thioredoxin (R02019, EC 1.17.4.1). Catalysed by ribonucleoside-diphosphate reductase alpha chain: Pecwa_1146, Pecwa_3213; ribonucleoside-diphosphate reductase beta chain: Pecwa_1145, Pecwa_3214.
4) dGDP <=> dGTP. ATP + dGDP <=> ADP + dGTP (R01857, EC 2.7.4.6). Catalysed by nucleoside-diphosphate kinase: Pecwa_1254.
5) New starting compound: CDP => dCDP. dCDP + Thioredoxin disulfide + H2O <=> Thioredoxin + CDP (R02024, EC 1.17.4.1). Catalysed by ribonucleoside-diphosphate reductase alpha chain: Pecwa_1146, Pecwa_3213; ribonucleoside-diphosphate reductase beta chain: Pecwa_1145, Pecwa_3214.
6) dCDP => dCTP. ATP + dCDP <=> ADP + dCTP (R02326, EC 2.7.4.6). Catalysed by nucleoside-diphosphate kinase: Pecwa_1254.
7) New starting compound: UDP => dUDP. dUDP + Thioredoxin disulfide + H2O <=> Thioredoxin + UDP (R02018, EC 1.17.4.1). Catalysed by ribonucleoside-diphosphate reductase alpha chain: Pecwa_1146, Pecwa_3213; ribonucleoside-diphosphate reductase beta chain: Pecwa_1145, Pecwa_3214.
8) dUDP => dUTP. ATP + dUDP <=> ADP + dUTP (R02331, EC 2.7.4.6). Catalysed by nucleoside-diphosphate kinase: Pecwa_1254.

Guanine ribonucleotide biosynthesis, IMP => GDP,GTP (module M00050, partly present)
1) IMP => Xanthosine 5'-phosphate. Reaction R01130. No gene is listed for this step.
2) Xanthosine 5'-phosphate => GMP. ATP + Xanthosine 5'-phosphate + Ammonia <=> AMP + Diphosphate + GMP (R01230, EC 6.3.5.2). Catalysed by GMP synthase (glutamine-hydrolysing): Pecwa_1269, Pecwa_1523. Alternatively: ATP + Xanthosine 5'-phosphate + L-Glutamine + H2O <=> AMP + Diphosphate + GMP + L-Glutamate (R01231, EC 6.3.5.2). Catalysed by GMP synthase (glutamine-hydrolysing): Pecwa_1269, Pecwa_1523.
3) GMP <=> GDP. ATP + GMP <=> ADP + GDP (R00332, EC 2.7.4.8). Catalysed by guanylate kinase: Pecwa_4492.
4) GDP <=> GTP. ATP + GDP <=> ADP + GTP (R00330, EC 2.7.4.6). Catalysed by nucleoside-diphosphate kinase: Pecwa_1254.

Adenine ribonucleotide degradation, AMP => Urate (module M00958, partly present)
1) AMP => IMP. Reaction R00181. No gene is listed for this step.
2) IMP => Inosine. IMP + H2O <=> Inosine + Orthophosphate (R01126, EC 3.1.3.5, 3.1.3.-). Catalysed by 5'-nucleotidase / UDP-sugar diphosphatase: Pecwa_3228; GMP/IMP 5'-nucleotidase: Pecwa_4070.
3) From the substrate of step 1: AMP => Adenosine. AMP + H2O <=> Adenosine + Orthophosphate (R00183, EC 3.1.3.5). Catalysed by 5'-nucleotidase / UDP-sugar diphosphatase: Pecwa_3228.
4) Adenosine => Inosine. Adenosine + H2O <=> Inosine + Ammonia (R01560, EC 3.5.4.4). Catalysed by adenosine deaminase: Pecwa_2337; purine-nucleoside/S-methyl-5'-thioadenosine phosphorylase / adenosine deaminase: Pecwa_1137.
5) Inosine <=> Hypoxanthine. Inosine + Orthophosphate <=> Hypoxanthine + alpha-D-Ribose 1-phosphate (R01863, EC 2.4.2.1). Catalysed by purine-nucleoside phosphorylase: Pecwa_0824; purine-nucleoside/S-methyl-5'-thioadenosine phosphorylase / adenosine deaminase: Pecwa_1137; purine/pyrimidine-nucleoside phosphorylase: Pecwa_3312.
6) Hypoxanthine => Xanthine. Reaction R01768 or R01769. No gene is listed for this step.
7) Xanthine => Urate. Reaction R02103 or R02107. No gene is listed for this step.

Guanine ribonucleotide degradation, GMP => Urate (module M00959, partly present)
1) GMP => Guanosine. GMP + H2O <=> Guanosine + Orthophosphate (R01227, EC 3.1.3.5, 3.1.3.-). Catalysed by 5'-nucleotidase / UDP-sugar diphosphatase: Pecwa_3228; GMP/IMP 5'-nucleotidase: Pecwa_4070.
2) Guanosine <=> Guanine. Guanosine + Orthophosphate <=> Guanine + alpha-D-Ribose 1-phosphate (R02147, EC 2.4.2.1). Catalysed by purine-nucleoside phosphorylase: Pecwa_0824; purine-nucleoside/S-methyl-5'-thioadenosine phosphorylase / adenosine deaminase: Pecwa_1137; purine/pyrimidine-nucleoside phosphorylase: Pecwa_3312.
3) Guanine => Xanthine. Reaction R01676. No gene is listed for this step.
4) Xanthine => Urate. Reaction R02103 or R02107. No gene is listed for this step.

Further reactions
D-Ribose 5-phosphate => 5-Phospho-alpha-D-ribose 1-diphosphate. ATP + D-Ribose 5-phosphate <=> AMP + 5-Phospho-alpha-D-ribose 1-diphosphate (R01049, EC 2.7.6.1). Catalysed by ribose-phosphate pyrophosphokinase: Pecwa_2411.
1-(5'-Phosphoribosyl)-5-amino-4-imidazolecarboxamide <=> 5-Amino-4-imidazolecarboxyamide. 1-(5'-Phosphoribosyl)-5-amino-4-imidazolecarboxamide + Diphosphate <=> 5-Amino-4-imidazolecarboxyamide + 5-Phospho-alpha-D-ribose 1-diphosphate (R04378, EC 2.4.2.7). Catalysed by adenine phosphoribosyltransferase: Pecwa_3236.
AMP => Adenine. AMP + H2O <=> Adenine + D-Ribose 5-phosphate (R00182, EC 3.2.2.4). Catalysed by AMP nucleosidase: Pecwa_1823; pyrimidine/purine-5'-nucleotide nucleosidase: Pecwa_3373.
Hypoxanthine => IMP. IMP + Diphosphate <=> Hypoxanthine + 5-Phospho-alpha-D-ribose 1-diphosphate (R01132, EC 2.4.2.8). Catalysed by hypoxanthine phosphoribosyltransferase: Pecwa_1154.
Adenine <=> Deoxyadenosine. Deoxyadenosine + Orthophosphate <=> Adenine + 2-Deoxy-D-ribose 1-phosphate (R02557, EC 2.4.2.1). Catalysed by purine-nucleoside phosphorylase: Pecwa_0824.
dAMP <=> dADP. ATP + dAMP <=> ADP + dADP (R01547, EC 2.7.4.3). Catalysed by adenylate kinase: Pecwa_3231.
dAMP <=> Deoxyadenosine. dAMP + H2O <=> Deoxyadenosine + Orthophosphate (R02088, EC 3.1.3.5, 3.1.3.89). Catalysed by 5'-deoxynucleotidase: Pecwa_1489; 5'-nucleotidase / UDP-sugar diphosphatase: Pecwa_3228.
Deoxyadenosine => Deoxyinosine. Deoxyadenosine + H2O <=> Deoxyinosine + Ammonia (R02556, EC 3.5.4.4). Catalysed by adenosine deaminase: Pecwa_2337.
Deoxyinosine <=> Hypoxanthine. Deoxyinosine + Orthophosphate <=> Hypoxanthine + 2-Deoxy-D-ribose 1-phosphate (R02748, EC 2.4.2.1). Catalysed by purine-nucleoside phosphorylase: Pecwa_0824.
AMP <=> Adenine. AMP + Diphosphate <=> Adenine + 5-Phospho-alpha-D-ribose 1-diphosphate (R00190, EC 2.4.2.7). Catalysed by adenine phosphoribosyltransferase: Pecwa_3236.
Adenosine <=> Adenine. Adenosine + Orthophosphate <=> Adenine + alpha-D-Ribose 1-phosphate (R01561, EC 2.4.2.1). Catalysed by purine-nucleoside phosphorylase: Pecwa_0824; purine-nucleoside/S-methyl-5'-thioadenosine phosphorylase / adenosine deaminase: Pecwa_1137; purine/pyrimidine-nucleoside phosphorylase: Pecwa_3312.
Xanthine => Xanthosine 5'-phosphate. Xanthosine 5'-phosphate + Diphosphate <=> Xanthine + 5-Phospho-alpha-D-ribose 1-diphosphate (R02142, EC 2.4.2.22, 2.4.2.8). Catalysed by hypoxanthine phosphoribosyltransferase: Pecwa_1154; xanthine phosphoribosyltransferase: Pecwa_3436.
Xanthosine 5'-phosphate => Xanthosine. Xanthosine 5'-phosphate + H2O <=> Xanthosine + Orthophosphate (R02719, EC 3.1.3.5). Catalysed by 5'-nucleotidase / UDP-sugar diphosphatase: Pecwa_3228.
Xanthosine <=> Xanthine. Xanthosine + Orthophosphate <=> Xanthine + alpha-D-Ribose 1-phosphate (R02297, EC 2.4.2.1). Catalysed by purine-nucleoside phosphorylase: Pecwa_0824; purine/pyrimidine-nucleoside phosphorylase: Pecwa_3312.
Allantoate => (S)-Ureidoglycine. Allantoate + H2O <=> (S)-Ureidoglycine + Ammonia + CO2 (R02423, EC 3.5.3.9). Catalysed by allantoate deiminase: Pecwa_3464.
Oxalureate => Oxamate + Carbamoyl phosphate. Carbamoyl phosphate + Oxamate <=> Orthophosphate + Oxalureate (R02937, EC 2.1.3.5). Catalysed by oxamate carbamoyltransferase: Pecwa_3473.
Oxamate => Oxalate + Ammonia. Oxamate + H2O <=> Oxalate + Ammonia (R11617, EC 3.5.1.126). Catalysed by oxamate amidohydrolase: Pecwa_3471.
(S)-Ureidoglycine => Glycine + Oxalureate. (S)-Ureidoglycine + Glyoxylate <=> Glycine + Oxalureate (R10908, EC 2.6.1.112). Catalysed by (S)-ureidoglycine---glyoxylate transaminase: Pecwa_3465.
P1,P4-Bis(5'-adenosyl)tetraphosphate => ADP. P1,P4-Bis(5'-adenosyl)tetraphosphate + H2O <=> 2 ADP (R00125, EC 3.6.1.41). Catalysed by bis(5'-nucleosyl)-tetraphosphatase (symmetrical): Pecwa_3834.
ATP => AMP. ATP + H2O <=> AMP + Diphosphate (R00087, EC 3.6.1.9). Catalysed by nucleoside triphosphate diphosphatase: Pecwa_3547.
ATP => 3',5'-Cyclic AMP. ATP <=> 3',5'-Cyclic AMP + Diphosphate (R00089, EC 4.6.1.1). Catalysed by adenylate cyclase, class 1: Pecwa_4170; adenylate cyclase, class 2: Pecwa_2924.
3',5'-Cyclic AMP => AMP. 3',5'-Cyclic AMP + H2O <=> AMP (R00191, EC 3.1.4.53). Catalysed by 3',5'-cyclic-AMP phosphodiesterase: Pecwa_0326, Pecwa_0843.
ATP => dATP. ATP + Formate <=> dATP + CO2 + H2O (R11634, EC 1.1.98.6). Catalysed by ribonucleoside-triphosphate reductase (formate): Pecwa_0417.
GMP => IMP. IMP + Ammonia + NADP+ <=> GMP + NADPH + H+ (R01134, EC 1.7.1.7). Catalysed by GMP reductase: Pecwa_3765.
Guanine => GMP. GMP + Diphosphate <=> Guanine + 5-Phospho-alpha-D-ribose 1-diphosphate (R01229, EC 2.4.2.22, 2.4.2.8). Catalysed by hypoxanthine phosphoribosyltransferase: Pecwa_1154; xanthine phosphoribosyltransferase: Pecwa_3436.
dGTP => dGMP. dGTP + H2O <=> dGMP + Diphosphate (R01855, EC 3.6.1.-). Catalysed by XTP/dITP diphosphohydrolase: Pecwa_3611.
dGMP <=> Deoxyguanosine. dGMP + H2O <=> Deoxyguanosine + Orthophosphate (R01968, EC 3.1.3.5, 3.1.3.89). Catalysed by 5'-deoxynucleotidase: Pecwa_1489; 5'-nucleotidase / UDP-sugar diphosphatase: Pecwa_3228.
dGMP <=> dGDP. ATP + dGMP <=> ADP + dGDP (R02090, EC 2.7.4.8). Catalysed by guanylate kinase: Pecwa_4492.
N6-Succino-2-amino-2'-deoxyadenylate => dZMP. N6-Succino-2-amino-2'-deoxyadenylate <=> dZMP + Fumarate (R12851, EC 4.3.2.2). Catalysed by adenylosuccinate lyase: Pecwa_2152, Pecwa_4188.
dZMP => dZDP. dZMP + ATP <=> dZDP + ADP (R12852, EC 2.7.4.8). Catalysed by guanylate kinase: Pecwa_4492.
dZDP => dZTP. dZDP + ATP <=> dZTP + ADP (R12853, EC 2.7.4.6). Catalysed by nucleoside-diphosphate kinase: Pecwa_1254.
Deoxyguanosine <=> Guanine. Deoxyguanosine + Orthophosphate <=> Guanine + 2-Deoxy-D-ribose 1-phosphate (R01969, EC 2.4.2.1). Catalysed by purine-nucleoside phosphorylase: Pecwa_0824.
dGTP => Deoxyguanosine. dGTP + H2O <=> Deoxyguanosine + Triphosphate (R01856, EC 3.1.5.1). Catalysed by dGTPase: Pecwa_1180.
GTP => GMP. GTP + H2O <=> GMP + Diphosphate (R00426, EC 3.6.1.9). Catalysed by nucleoside triphosphate diphosphatase: Pecwa_3547.
GTP => Guanosine 3'-diphosphate 5'-triphosphate. ATP + GTP <=> AMP + Guanosine 3'-diphosphate 5'-triphosphate (R00429, EC 2.7.6.5). Catalysed by GTP pyrophosphokinase: Pecwa_3548; GTP diphosphokinase / guanosine-3',5'-bis(diphosphate) 3'-diphosphatase: Pecwa_4494.
Guanosine 3'-diphosphate 5'-triphosphate <=> Guanosine 3',5'-bis(diphosphate). Guanosine 3'-diphosphate 5'-triphosphate + H2O <=> Guanosine 3',5'-bis(diphosphate) + Orthophosphate (R03409, EC 3.6.1.11, 3.6.1.40). Catalysed by exopolyphosphatase / guanosine-5'-triphosphate,3'-diphosphate pyrophosphatase: Pecwa_1332, Pecwa_4206.
Guanosine 3',5'-bis(diphosphate) <=> GDP. Guanosine 3',5'-bis(diphosphate) + H2O <=> GDP + Diphosphate (R00336, EC 3.1.7.2). Catalysed by GTP diphosphokinase / guanosine-3',5'-bis(diphosphate) 3'-diphosphatase: Pecwa_4494.
GTP => 3',5'-Cyclic GMP. GTP <=> 3',5'-Cyclic GMP + Diphosphate (R00434, EC 4.6.1.1). Catalysed by adenylate cyclase, class 1: Pecwa_4170; adenylate cyclase, class 2: Pecwa_2924.
GTP => dGTP. GTP + Formate <=> dGTP + CO2 + H2O (R11633, EC 1.1.98.6). Catalysed by ribonucleoside-triphosphate reductase (formate): Pecwa_0417.
ITP => IDP. ITP + H2O <=> IDP + Orthophosphate (R00719, EC 3.6.1.73). Catalysed by inosine/xanthosine triphosphatase: Pecwa_3869.
IDP <=> ITP. ATP + IDP <=> ADP + ITP (R00722, EC 2.7.4.6). Catalysed by nucleoside-diphosphate kinase: Pecwa_1254.
ITP => IMP. ITP + H2O <=> IMP + Diphosphate (R00720, EC 3.6.1.66). Catalysed by XTP/dITP diphosphohydrolase: Pecwa_3611; nucleoside triphosphate diphosphatase: Pecwa_3547.
ADP-ribose => D-Ribose 5-phosphate. ADP-ribose + H2O <=> AMP + D-Ribose 5-phosphate (R01054, EC 3.6.1.13, 3.6.1.-). Catalysed by ADP-ribose diphosphatase: Pecwa_0324; ADP compounds hydrolase: Pecwa_4068.
alpha-D-Ribose 1-phosphate <=> D-Ribose 5-phosphate (R01057, EC 5.4.2.2, 5.4.2.7). Catalysed by phosphoglucomutase: Pecwa_3119; phosphopentomutase: Pecwa_0823.
XTP => Xanthosine 5'-phosphate. XTP + H2O <=> Xanthosine 5'-phosphate + Diphosphate (R02720, EC 3.6.1.66). Catalysed by XTP/dITP diphosphohydrolase: Pecwa_3611.
dIDP <=> dITP. ATP + dIDP <=> ADP + dITP (R03530, EC 2.7.4.6). Catalysed by nucleoside-diphosphate kinase: Pecwa_1254.
dITP => 2'-Deoxyinosine 5'-phosphate. dITP + H2O <=> 2'-Deoxyinosine 5'-phosphate + Diphosphate (R03531, EC 3.6.1.66). Catalysed by XTP/dITP diphosphohydrolase: Pecwa_3611.
2',3'-Cyclic AMP => 3'-AMP. 2',3'-Cyclic AMP + H2O <=> 3'-AMP (R03537, EC 3.1.4.16). Catalysed by 2',3'-cyclic-nucleotide 2'-phosphodiesterase / 3'-nucleotidase: Pecwa_3581, Pecwa_4481.
3'-AMP => Adenosine. 3'-AMP + H2O <=> Adenosine + Orthophosphate (R01562, EC 3.1.3.6). Catalysed by 2',3'-cyclic-nucleotide 2'-phosphodiesterase / 3'-nucleotidase: Pecwa_3581, Pecwa_4481.
2',3'-Cyclic GMP => Guanosine 3'-phosphate. 2',3'-Cyclic GMP + H2O <=> Guanosine 3'-phosphate (R05135, EC 3.1.4.16). Catalysed by 2',3'-cyclic-nucleotide 2'-phosphodiesterase / 3'-nucleotidase: Pecwa_3581, Pecwa_4481.
Guanosine 3'-phosphate => Guanosine. Guanosine 3'-phosphate + H2O <=> Guanosine + Orthophosphate (R02148, EC 3.1.3.6). Catalysed by 2',3'-cyclic-nucleotide 2'-phosphodiesterase / 3'-nucleotidase: Pecwa_3581, Pecwa_4481.
Sulfate => Adenylyl sulfate. ATP + Sulfate <=> Diphosphate + Adenylyl sulfate (R00529, EC 2.7.7.4). Catalysed by sulfate adenylyltransferase subunit 1: Pecwa_3517; sulfate adenylyltransferase subunit 2: Pecwa_3518.
Adenylyl sulfate => 3'-Phosphoadenylyl sulfate. ATP + Adenylyl sulfate <=> ADP + 3'-Phosphoadenylyl sulfate (R00509, EC 2.7.1.25). Catalysed by adenylylsulfate kinase: Pecwa_3516.

Modules complete in this genome
De novo purine biosynthesis, PRPP + glutamine => IMP (M00048)
Adenine ribonucleotide biosynthesis, IMP => ADP,ATP (M00049)
Deoxyribonucleotide biosynthesis, ADP/GDP/CDP/UDP => dATP/dGTP/dCTP/dUTP (M00053)
PRPP biosynthesis, ribose-5P => PRPP (M00005)
